One subsystem of AGORA2 Helicobacter pylori HLJHP253, a genome-scale metabolic model of Helicobacter pylori HLJHP253, version 2.01: 3 reactions and 4 genes.
Reactions are grouped by the subsystem they have in other AGORA2 strains.

1. Aminobutyraldehyde Dehydrogenase, EC 1.2.1.-, 1.2.1.19, 1.2.1.3
   4-Aminobutanal + H2O + NAD+ → 4-Aminobutanoate + 2 H+ + NADH  (cytoplasm)
   Genes: B444_RS0107220 or WP_017284464.1
   Rhea 19108; KEGG R02549; MetaNetX MNXR95191

2. Aspartate 1-Decarboxylase, EC 4.1.1.11, 4.1.1.15
   L-aspartate + H+ → beta-alanine + CO2  (cytoplasm)
   Genes: 1214223.3.1591.peg
   Rhea 19500; KEGG R00489; MetaNetX MNXR96077

3. beta-Alanyl-N(pai)-methyl-L-histidine hydrolase
   Anserine + H2O ⇌ 3-Methylhistidine + beta-alanine  (cytoplasm)
   Genes: B444_RS0103565

Genes: B444_RS0107220, WP_017284464.1, 1214223.3.1591.peg, B444_RS0103565

Subsystem: Beta-alanine metabolism